One subsystem of BiGGr 562_13755, a genome-scale metabolic model of Escherichia coli (genome 562.13755): 18 reactions and 20 genes.
The model file names no subsystems; reactions are grouped by the subsystem or pathway that their identifiers have in BiGG, VMH, KEGG or MetaCyc, so a group may be only a fragment of its pathway.

1. L-threonine dehydrogenase, EC 1.1.1.103
   NAD(1-) + L-threonine zwitterion => L-2-amino-3-oxobutanoic acid + hydron + NADH(2-)  (cytosol)
   Genes: LKEBDBAN_03034 or LKEBDBAN_03002

2. glycine C-acetyltransferase, EC 2.3.1.29, 2.3.1.37
   acetyl-CoA(4-) + glycine <=> L-2-amino-3-oxobutanoic acid + coenzyme A(4-)  (cytosol)
   Genes: LKEBDBAN_02396

3. (S)-alpha-hydroxyglutarate dehydrogenase, EC 1.1.1.272, 1.1.1.399, 1.1.1.
   (S)-2-hydroxyglutarate(2-) + NAD(1-) <=> 2-oxoglutarate(2-) + hydron + NADH(2-)  (cytosol)
   Genes: LKEBDBAN_02311

4. (R)-alpha-hydroxyglutarate dehydrogenase
   NAD(1-) + (R)-2-hydroxyglutarate(2-) <=> 2-oxoglutarate(2-) + hydron + NADH(2-)  (cytosol)
   Genes: LKEBDBAN_02311

5. L-serine dehydrogenase, EC 1.1.1.276
   NADP(3-) + L-serine <=> L-3-oxoalanine zwitterion + hydron + NADPH(4-)  (cytosol)
   Genes: LKEBDBAN_00904

6. D-serine dehydrogenase
   NADP(3-) + D-serine <=> L-3-oxoalanine zwitterion + hydron + NADPH(4-)  (cytosol)
   Genes: LKEBDBAN_00904

7. glycerate kinase, EC 2.7.1.165, 2.7.1.31
   ATP(4-) + D-glycerate => 2-phosphonato-D-glycerate(3-) + ADP(3-) + hydron  (cytosol)
   Genes: LKEBDBAN_02541

8. phospho-L-serine phosphatase (periplasmic), EC 3.1.3.3
   water + O-phosphonato-L-serine(2-) => hydrogenphosphate + L-serine  (periplasm)
   Genes: LKEBDBAN_03521 or LKEBDBAN_04220

9. sarcosine oxidase, EC 1.5.3.1
   water + dioxygen + sarcosine => formaldehyde + glycine + hydrogen peroxide  (cytosol)
   Genes: LKEBDBAN_00414

10. glycine hydroxymethyltransferase, reversible, EC 2.1.2.1
   L-serine + (6S)-5,6,7,8-tetrahydrofolate(2-) <=> glycine + water + (6R)-5,10-methylenetetrahydrofolate(2-)  (cytosol)
   Genes: LKEBDBAN_01905

11. 4-hydroxy-L-threonine aldolase
   4-hydroxy-L-threonine <=> (Z)-1,2-ethenediol + glycine  (cytosol)
   Genes: LKEBDBAN_00213

12. N-methyltryptophan oxidase, EC 1.5.3.2
   3-(1H-indol-3-yl)-2-(methylamino)propanoic acid + water + dioxygen => formaldehyde + hydrogen peroxide + L-tryptophan zwitterion  (cytosol)
   Genes: LKEBDBAN_00414

13. phosphoglycerate dehydrogenase, EC 1.1.1.95
   3-phosphonato-D-glycerate(3-) + NAD(1-) => 3-phosphonatooxypyruvate(3-) + hydron + NADH(2-)  (cytosol)
   Genes: LKEBDBAN_02311

14. phosphoserine transaminase, EC 2.6.1.52
   3-phosphonatooxypyruvate(3-) + L-glutamate(1-) => 2-oxoglutarate(2-) + O-phosphonato-L-serine(2-)  (cytosol)
   Genes: LKEBDBAN_00264

15. phosphoserine phosphatase (L-serine), EC 3.1.3.3
   water + O-phosphonato-L-serine(2-) => hydrogenphosphate + L-serine  (cytosol)
   Genes: LKEBDBAN_03836

16. L-serine deaminase, EC 4.3.1.15, 4.3.1.17, 4.3.1.19
   L-serine => ammonium + pyruvate  (cytosol)
   Genes: LKEBDBAN_02532 or LKEBDBAN_01141 or LKEBDBAN_02185 or LKEBDBAN_03141 or LKEBDBAN_02537

17. D-serine deaminase, EC 4.3.1.18
   D-serine => ammonium + pyruvate  (cytosol)
   Genes: LKEBDBAN_01723

18. S-2-hydroxyglutarate oxidase
   (S)-2-hydroxyglutarate(2-) + dioxygen => 2-oxoglutarate(2-) + hydrogen peroxide  (cytosol)
   Genes: LKEBDBAN_02053

Genes: LKEBDBAN_02532, LKEBDBAN_01141, LKEBDBAN_02185, LKEBDBAN_03141, LKEBDBAN_02537, LKEBDBAN_03034, LKEBDBAN_03002, LKEBDBAN_01905, LKEBDBAN_02396, LKEBDBAN_02541, LKEBDBAN_00264, LKEBDBAN_03836, LKEBDBAN_02311, LKEBDBAN_03521, LKEBDBAN_04220, LKEBDBAN_00414, LKEBDBAN_01723, LKEBDBAN_00904, LKEBDBAN_02053, LKEBDBAN_00213

Subsystem: Glycine and Serine Metabolism